Pathway: Peptidoglycan biosynthesis - Bacillus thuringiensis YBT-1518
KEGG pathway bthu00550
Organism: Bacillus thuringiensis YBT-1518 (Prokaryotes > Bacteria > Bacilli > Bacillus)
Projected from a reference pathway through KEGG orthologs, so not all of it need apply to this organism.
Class: Metabolism > Glycan biosynthesis and metabolism

Reactions
UDP-N-acetyl-alpha-D-glucosamine => UDP-N-acetyl-3-(1-carboxyvinyl)-D-glucosamine. Phosphoenolpyruvate + UDP-N-acetyl-alpha-D-glucosamine <=> UDP-N-acetyl-3-(1-carboxyvinyl)-D-glucosamine + Orthophosphate (R00660, EC 2.5.1.7). Catalysed by UDP-N-acetylglucosamine 1-carboxyvinyltransferase: YBT1518_29765, YBT1518_30010.
UDP-N-acetyl-3-(1-carboxyvinyl)-D-glucosamine => UDP-N-acetylmuramate. UDP-N-acetylmuramate + NAD+ <=> UDP-N-acetyl-3-(1-carboxyvinyl)-D-glucosamine + NADH + H+ (R03191, EC 1.3.1.98). Catalysed by UDP-N-acetylmuramate dehydrogenase: murB (YBT1518_21425), YBT1518_28175.
UDP-N-acetylmuramate => UDP-N-acetylmuramoyl-L-alanine. ATP + UDP-N-acetylmuramate + L-Alanine <=> ADP + Orthophosphate + UDP-N-acetylmuramoyl-L-alanine (R03193, EC 6.3.2.8). Catalysed by UDP-N-acetylmuramate--alanine ligase: murC (YBT1518_25980).
UDP-N-acetylmuramoyl-L-alanine => UDP-N-acetylmuramoyl-L-alanyl-D-glutamate. ATP + UDP-N-acetylmuramoyl-L-alanine + D-Glutamate <=> ADP + Orthophosphate + UDP-N-acetylmuramoyl-L-alanyl-D-glutamate (R02783, EC 6.3.2.9). Catalysed by UDP-N-acetylmuramoylalanine--D-glutamate ligase: murD (YBT1518_21440).
UDP-N-acetylmuramoyl-L-alanyl-gamma-D-glutamyl-L-lysine + D-Alanyl-D-alanine => UDPMurNAc(oyl-L-Ala-D-gamma-Glu-L-Lys-D-Ala-D-Ala). ATP + UDP-N-acetylmuramoyl-L-alanyl-gamma-D-glutamyl-L-lysine + D-Alanyl-D-alanine <=> ADP + Orthophosphate + UDPMurNAc(oyl-L-Ala-D-gamma-Glu-L-Lys-D-Ala-D-Ala) (R04573, EC 6.3.2.10). Catalysed by UDP-N-acetylmuramoyl-tripeptide--D-alanyl-D-alanine ligase: YBT1518_01160, YBT1518_11970.
UDPMurNAc(oyl-L-Ala-D-gamma-Glu-L-Lys-D-Ala-D-Ala) + di-trans,poly-cis-Undecaprenyl phosphate => MurAc(oyl-L-Ala-D-gamma-Glu-L-Lys-D-Ala-D-Ala)-diphospho-undecaprenol. UDPMurNAc(oyl-L-Ala-D-gamma-Glu-L-Lys-D-Ala-D-Ala) + di-trans,poly-cis-Undecaprenyl phosphate <=> UMP + MurAc(oyl-L-Ala-D-gamma-Glu-L-Lys-D-Ala-D-Ala)-diphospho-undecaprenol (R05629, EC 2.7.8.13). Catalysed by phospho-N-acetylmuramoyl-pentapeptide-transferase: mraY (YBT1518_21445).
MurAc(oyl-L-Ala-D-gamma-Glu-L-Lys-D-Ala-D-Ala)-diphospho-undecaprenol => Undecaprenyl-diphospho-N-acetylmuramoyl-(N-acetylglucosamine)-L-alanyl-gamma-D-glutamyl-L-lysyl-D-alanyl-D-alanine. MurAc(oyl-L-Ala-D-gamma-Glu-L-Lys-D-Ala-D-Ala)-diphospho-undecaprenol + UDP-N-acetyl-alpha-D-glucosamine <=> Undecaprenyl-diphospho-N-acetylmuramoyl-(N-acetylglucosamine)-L-alanyl-gamma-D-glutamyl-L-lysyl-D-alanyl-D-alanine + UDP (R05662, EC 2.4.1.227). Catalysed by UDP-N-acetylglucosamine--N-acetylmuramyl-(pentapeptide) pyrophosphoryl-undecaprenol N-acetylglucosamine transferase: murG (YBT1518_21430), YBT1518_20555, YBT1518_23470.
UDP-N-acetylmuramoyl-L-alanyl-D-glutamate => UDP-N-acetylmuramoyl-L-alanyl-gamma-D-glutamyl-meso-2,6-diaminopimelate. ATP + UDP-N-acetylmuramoyl-L-alanyl-D-glutamate + meso-2,6-Diaminoheptanedioate <=> ADP + Orthophosphate + UDP-N-acetylmuramoyl-L-alanyl-gamma-D-glutamyl-meso-2,6-diaminopimelate (R02788, EC 6.3.2.13). Catalysed by UDP-N-acetylmuramoyl-L-alanyl-D-glutamate--2,6-diaminopimelate ligase: murE (YBT1518_21450).
UDP-N-acetylmuramoyl-L-alanyl-gamma-D-glutamyl-meso-2,6-diaminopimelate + D-Alanyl-D-alanine => UDP-N-acetylmuramoyl-L-alanyl-D-glutamyl-6-carboxy-L-lysyl-D-alanyl-D-alanine. ATP + UDP-N-acetylmuramoyl-L-alanyl-gamma-D-glutamyl-meso-2,6-diaminopimelate + D-Alanyl-D-alanine <=> ADP + Orthophosphate + UDP-N-acetylmuramoyl-L-alanyl-D-glutamyl-6-carboxy-L-lysyl-D-alanyl-D-alanine (R04617, EC 6.3.2.10). Catalysed by UDP-N-acetylmuramoyl-tripeptide--D-alanyl-D-alanine ligase: YBT1518_01160, YBT1518_11970.
UDP-N-acetylmuramoyl-L-alanyl-D-glutamyl-6-carboxy-L-lysyl-D-alanyl-D-alanine + di-trans,poly-cis-Undecaprenyl phosphate => Undecaprenyl-diphospho-N-acetylmuramoyl-L-alanyl-D-glutamyl-meso-2,6-diaminopimeloyl-D-alanyl-D-alanine. UDP-N-acetylmuramoyl-L-alanyl-D-glutamyl-6-carboxy-L-lysyl-D-alanyl-D-alanine + di-trans,poly-cis-Undecaprenyl phosphate <=> UMP + Undecaprenyl-diphospho-N-acetylmuramoyl-L-alanyl-D-glutamyl-meso-2,6-diaminopimeloyl-D-alanyl-D-alanine (R05630, EC 2.7.8.13). Catalysed by phospho-N-acetylmuramoyl-pentapeptide-transferase: mraY.
Undecaprenyl-diphospho-N-acetylmuramoyl-L-alanyl-D-glutamyl-meso-2,6-diaminopimeloyl-D-alanyl-D-alanine => Undecaprenyl-diphospho-N-acetylmuramoyl-(N-acetylglucosamine)-L-alanyl-D-glutamyl-meso-2,6-diaminopimeloyl-D-alanyl-D-alanine. Undecaprenyl-diphospho-N-acetylmuramoyl-L-alanyl-D-glutamyl-meso-2,6-diaminopimeloyl-D-alanyl-D-alanine + UDP-N-acetyl-alpha-D-glucosamine <=> Undecaprenyl-diphospho-N-acetylmuramoyl-(N-acetylglucosamine)-L-alanyl-D-glutamyl-meso-2,6-diaminopimeloyl-D-alanyl-D-alanine + UDP (R05032, EC 2.4.1.227). Catalysed by UDP-N-acetylglucosamine--N-acetylmuramyl-(pentapeptide) pyrophosphoryl-undecaprenol N-acetylglucosamine transferase: murG, YBT1518_20555, YBT1518_23470.
UDP-N-acetyl-3-(1-carboxyvinyl)-D-glucosamine => UDP-N-acetylmuramate. UDP-N-acetylmuramate + NADP+ <=> UDP-N-acetyl-3-(1-carboxyvinyl)-D-glucosamine + NADPH + H+ (R03192, EC 1.3.1.98). Catalysed by UDP-N-acetylmuramate dehydrogenase: murB, YBT1518_28175.
D-Alanine <=> D-Alanyl-D-alanine. ATP + 2 D-Alanine <=> ADP + Orthophosphate + D-Alanyl-D-alanine (R01150, EC 6.3.2.4). Catalysed by D-alanine-D-alanine ligase: ddl (YBT1518_01155), ddl (YBT1518_14395).
di-trans,poly-cis-Undecaprenol => di-trans,poly-cis-Undecaprenyl phosphate. ATP + di-trans,poly-cis-Undecaprenol <=> ADP + di-trans,poly-cis-Undecaprenyl phosphate (R05626, EC 2.7.1.66). Catalysed by undecaprenol kinase: YBT1518_23950.
trans,trans-Farnesyl diphosphate => di-trans,poly-cis-Undecaprenyl diphosphate. trans,trans-Farnesyl diphosphate + 8 Isopentenyl diphosphate <=> di-trans,poly-cis-Undecaprenyl diphosphate + 8 Diphosphate (R06447, EC 2.5.1.31). Catalysed by undecaprenyl diphosphate synthase: YBT1518_20965.
di-trans,poly-cis-Undecaprenyl diphosphate => di-trans,poly-cis-Undecaprenyl phosphate. di-trans,poly-cis-Undecaprenyl diphosphate + H2O <=> di-trans,poly-cis-Undecaprenyl phosphate + Orthophosphate (R05627, EC 3.6.1.27). Catalysed by undecaprenyl-diphosphatase: YBT1518_01550, YBT1518_04405, YBT1518_07945, YBT1518_14940; undecaprenyl-diphosphatase: YBT1518_26340, YBT1518_14680, YBT1518_15075.

Other genes on the map
YBT1518_12660: penicillin-binding protein 1A [K05366; EC 2.4.99.28, 3.4.16.4]
YBT1518_08780: penicillin-binding protein [K05366; EC 2.4.99.28, 3.4.16.4]
YBT1518_08300: penicillin-binding protein 1F (PBP-1F) [K12555; EC 2.4.99.28, 3.4.16.4]
YBT1518_06465: penicillin-binding protein 1 [K12555; EC 2.4.99.28, 3.4.16.4]
YBT1518_30235: Multimodular transpeptidase-transglycosylase [K21464; EC 2.4.99.28, 3.4.16.4]
YBT1518_21460: penicillin-binding protein [K08724]
YBT1518_21455: Cell division protein FtsI [K08384]
YBT1518_23585: penicillin-binding protein [K21465]
YBT1518_13960: penicillin-binding protein [K21465]
YBT1518_16830: penicillin-binding protein [K21465]
YBT1518_14520: penicillin-binding Protein dimerization domain family protein [K21465]
YBT1518_00045: D-alanyl-D-alanine carboxypeptidase [K07258; EC 3.4.16.4]
YBT1518_13530: D-alanyl-D-alanine carboxypeptidase [K07258; EC 3.4.16.4]
YBT1518_22570: D-alanyl-D-alanine carboxypeptidase [K07258; EC 3.4.16.4]
YBT1518_08370: D-alanyl-D-alanine carboxypeptidase [K07258; EC 3.4.16.4]
YBT1518_30305: D-alanyl-D-alanine carboxypeptidase [K07258; EC 3.4.16.4]
YBT1518_14080: D-alanyl-D-alanine carboxypeptidase [K07258; EC 3.4.16.4]
YBT1518_10865: D-alanyl-D-alanine carboxypeptidase [K07258; EC 3.4.16.4]
YBT1518_07400: D-alanyl-D-alanine carboxypeptidase [K07258; EC 3.4.16.4]
YBT1518_27840: D-alanyl-D-alanine carboxypeptidase [K07258; EC 3.4.16.4]
YBT1518_17815: D-alanyl-D-alanine carboxypeptidase [K07260; EC 3.4.17.14]
YBT1518_19325: D-alanyl-D-alanine carboxypeptidase [K07260; EC 3.4.17.14]
YBT1518_26840: D-alanyl-D-alanine carboxypeptidase [K07260; EC 3.4.17.14]
YBT1518_24980: D-alanyl-D-alanine carboxypeptidase [K07260; EC 3.4.17.14]
YBT1518_11425: D-alanyl-D-alanine carboxypeptidase [K07260; EC 3.4.17.14]
